Exchange and demand reactions in an organism or community that the file does not name
Subsystem of SRR9206002.asm1 (Gibbons-Lab/2021_microbiome_course_data), a genome-scale metabolic model of an organism or community that the file does not name. It holds 202 reactions.

Boundary reactions, cytosol, leaves the system: P-Cresol; S-Adenosyl-4-methylthio-2-oxobutanoate; Siroheme.
Boundary reactions, extracellular space, both ways: 1,4-alpha-D-glucan; 2,5-diketo-D-gluconate; 2-Aminoethylphosphonate; 2-Dehydro-3-deoxy-D-gluconate; N 2 methyl 3 5 dinitrophenyl 4 methyl 3 5 dinitroaniline; 2-Phosphoglycolate; N N bis 3 5 dinitrotolyl amine; Guanosine 3 phosphate; 4-Aminobutanoate; 4-Aminobutanal; 4-Amino-5-hydroxymethyl-2-methylpyrimidine; 4-Hydroxy-benzyl alcohol; 4-Hydroxybenzoate; 4-Hydroxyphenylacetate; Trans 4 Hydroxy L proline; 4 Oxopentanoate; 5-Dehydro-D-gluconate; 5'-deoxyribose; 5-Methylthio-D-ribose; L-alanine-L-glutamate; L-Cysteate; 3 Hydroxytetradecanoic acid; 4-aminobenzoate-glutamate; L Arabinitol; Acetaldehyde; N-Acetyl-D-glucosamine; N-Acetyl-D-mannosamine; R Acetoin; Acetamide; Ala L asp L; Ala L glu L; D-Alanine; L-Alanine; Allantoin; N-Acetyl-D-glucosamine(anhydrous)N-Acetylmuramic acid; L-Arabinose; Arbutin 6-phosphate; Arbutin; L-Arginine; L-Ascorbate; L-Asparagine; L-Aspartate; Biotin; Benzoate; Calcium; L-Carnosine; Cellobiose; Cys Gly; Choline; Choline sulfate; N,N'-diacetylchitobiose; Citrate; Chloride; CO2; Carbon monoxide; Coenzyme A; Co2+; L-Carnitine; Cytosine; Copper; Hydrogen cyanide; L-Cysteine; 2,3-dihydroxybenzoate; Deoxyribose; 1-deoxy-D-xylulose; Enterochelin; Ethanolamine; Formaldehyde; Fe2+; Iron (Fe3+); Fe(III)dicitrate; Ferrypyoverdine P putida KT2440 specific; Fe-enterobactin; Folate; Formamide; D-Fructose; L-Fucose; Fumarate; Sn-Glycero-3-phosphoethanolamine; Beta D-Galactose; D-Galactose; Galactomannan(n=4 repeat units mannose, alpha-1,4 man); Galactomannan(n=6 repeat units mannose, alpha-1,4 man); Galactitol; D-Glucosamine; D-Glucose; L-Glutamine; L-Glutamate; Gly asn L; Gly asp L; Glycine; Gly glu L; Gly pro L C7H12N2O3; Glycine betaine; Reduced glutathione; Guanine; Hydrogen; Hydrogen peroxide; H2O; Hydrogen sulfide; H+; Bicarbonate; L-Histidine; Hexanoate (n-C6:0); L-Isoleucine; Indole; Myo-Inositol; Iron bound extracellular staphyloferrin A; Iron bound extracellular staphyloferrin B; Potassium; L-Lactate; Lactose; L-Leucine; L-Lysine; M-Xylene; D-Malate; L-Malate; Maltose; Maltohexaose; D-Mannose; Melibiose; Methanol; Met L ala L C8H16N2O3S; D-Methionine; L-Methionine; L methionine R oxide; L Methionine S oxide; Magnesium; Manganese; D-Mannitol 1-phosphate; D-Mannitol; Molybdate; Methanesulfonate; Nicotinamide; Ammonium; Nitrite; Nitrate; O2; Octadecenoate (n-C18:1); Ornithine; P-methyltoluene; Phenylacetic acid; Phenylacetaldehyde; Phenylethyl alcohol; Phenethylamine; L-Phenylalanine; Protoheme; Phosphate; Pimelate; Propionate (n-C3:0).
Boundary reactions, extracellular space, both ways: Propanoyl phosphate; Diphosphate; L-Proline; Proline-histidine-glutamine tripeptide; Putrescine; Pyridoxine; Pyoverdine P putida specific; Raffinose; D-Ribose; Riboflavin C17H20N4O6; L-Rhamnose; Sulfur; Salmochelin-S4; Salmochelin-S4-Fe-III; D-Sorbitol; Selenate; D-Serine; L-Serine; Serine-glutamine-glycine tripeptide; Shikimate; Selenite; Sulfate; Spermidine; Staphyloferrin A; Staphyloferrin B; Succinate; Sucrose; D-tartrate; L-tartrate; Taurine; Thiocyanate; Tetrathionate; Thiamin; L-Threonine; Thymine; 2 4 6 Trinitrotoluene; Toluene; Alpha,alpha'-Trehalose 6-phosphate; Trehalose; L-Tryptophan; Thiosulfate; L-Tyrosine; Undecaprenyl diphosphate; Undecaprenyl phosphate; Uracil; Urea; L-Valine; D-Xylose; Zinc.